Sulfur Metabolism (Methanesulfonate) (SMP0644937)

Organism: Providencia rustigianii DSM 4541
Category: Metabolite Pathway / Metabolic
Propagated by homology from SMP0000944

Description
The sulfur metabolism pathway starts in three possible ways. The first is the uptake of sulfate through an active transport reaction via a sulfate transport system containing an ATP-binding protein which hydrolyses ATP. Sulfate is converted by the sulfate adenylyltransferase enzymatic complex to adenosine phosphosulfate through the addition of adenine from a molecule of ATP, along with one phosphate group. Adenosine phosphosulfate is further converted to phoaphoadenosine phosphosulfate through an ATP hydrolysis and dehydrogenation reaction by the adenylyl-sulfate kinase. Phoaphoadenosine phosphosulfate is finally dehydrogenated and converted to sulfite by phosphoadenosine phosphosulfate reductase. This reaction requires magnesium, and adenosine 3',5'-diphosphate is the bi-product. A thioredoxin is also oxidized. Sulfite can also be produced from the dehydrogenation of cyanide along with the conversion of thiosulfate to thiocyanate by the thiosulfate sulfurtransferase enzymatic complex. Sulfite next undergoes a series of reactions that lead to the production of pyruvic acid, which is a precursor for pathways such as gluconeogenesis. The first reaction in this series is the conversion of sulfite to hydrogen sulfide through hygrogenation and the deoxygenation of sulfite to form a water molecule. The reaction is catalyzed by the sulfite reductase [NADPH] flavoprotein alpha and beta components. Siroheme, 4Fe-4S, flavin mononucleotide, and FAD function as cofactors or prosthetic groups. Hydrogen sulfide next undergoes dehydrogenation in a reversible reaction to form L-Cysteine and acetic acid, via the cysteine synthase complex and the coenzyme pyridoxal 5'-phosphate. L-Cysteine is dehydrogenated and converted to 2-aminoacrylic acid (a bronsted acid) and hydrogen sulfide(which may be reused) by a larger enzymatic complex composed of cysteine synthase A/B, protein malY, cystathionine-β-lyase, and tryptophanase, along with the coenzyme pyridoxal 5'-phosphate. 2-aminoacrylic acid isomerizes to 2-iminopropanoate, which along with a water molecule and a hydrogen ion is lastly converted to pyruvic acid and ammonium in a spontaneous fashion. The second possible initial starting point for sulfur metabolism is the import of taurine(an alternate sulfur source) into the cytoplasm via the taurine ABC transporter complex. Taurine, oxoglutaric acid, and oxygen are converted to sulfite by the alpha-ketoglutarate-dependent taurine dioxygenase. Carbon dioxide, succinic acid, and aminoacetaldehyde are bi-products of this reaction. Sulfite next enters pyruvic acid synthesis as already described. The third variant of sulfur metabolism starts with the import of an alkyl sulfate, in this case 1-butanesulfonate, into the cytoplasm via an aliphatic sulfonate ABC transporter complex which hydrolyses ATP. 1-butanesulfonate is dehydrogenated and along with oxygen is converted to sulfite and betaine aldehyde by the FMNH2-dependent alkanesulfonate monooxygenase enzyme. Water and flavin mononucleotide(which is used in a subsequent reaction as a prosthetic group) are also produced. Sulfite is next converted to pyruvic acid by the process already described.